Path2Models BMID000000141263: Pyruvate metabolism
Organism: Yersinia pestis (strain D182038)
36 reactions and 47 genes.
The model assigns no subsystems; reactions are grouped by the KEGG pathway of their KEGG reaction, so a group may be only a fragment of its pathway. Arrows are two-way because the pipeline did not curate directions.

reaction | equation | compartment | EC | gene rule | PMID
MNXR4502_i: acetyl-CoA:phosphate acetyltransferase | CoA + acetyl phosphate(2-) <-> acetyl-CoA(4-) + phosphate | intracellular | 2.3.1.8 | YPD8_2142 | -
MNXR15075_i: acetyl-CoA:enzyme N6-(dihydrolipoyl)lysine S-acetyltransferase | dihydrolipoylprotein + acetyl-CoA(4-) <-> CoA + [Dihydrolipoyllysine-residue acetyltransferase] S-acetyldihydrolipoyllysine | intracellular | 2.3.1.12 | YPD8_3002 or YPD8_3001 or YPD8_3003 or YPD8_3453 | -
MNXR59470_i: R03270 | H(+) + [Dihydrolipoyllysine-residue acetyltransferase] S-acetyldihydrolipoyllysine + Thiamine diphosphate <-> 2-Hydroxyethyl-ThPP + Enzyme N6-(lipoyl)lysine | intracellular | 1.2.4.1 | YPD8_3003 or YPD8_3001 or YPD8_3002 or YPD8_3453 | -
MNXR59103_i: pyruvate:thiamin diphosphate acetaldehydetransferase (decarboxylating) | H(+) + H(+) + pyruvate + Thiamine diphosphate <-> CO(2) + 2-Hydroxyethyl-ThPP | intracellular | 1.2.4.1, 2.2.1.6, 4.1.1.1 | YPD8_3003 or YPD8_0472 or YPD8_0473 or YPD8_1399 or YPD8_1400 or YPD8_3437 or YPD8_3001 or YPD8_3002 or YPD8_3453 | -
MNXR4383_i: ATP:oxaloacetate carboxy-lyase (transphosphorylating;phosphoenolpyruvate-forming) | CO(2) + ADP + phosphoenolpyruvate <-> ATP + oxaloacetate | intracellular | 4.1.1.49 | YPD8_0125 or YPD8_3463 | -
MNXR3464_i: (S)-malate:NAD+ oxidoreductase | H(+) + NADH(2-) + oxaloacetate <-> NAD(+) + (S)-malate | intracellular | 1.1.1.299, 1.1.1.37, 1.1.1.38 | YPD8_3090 | -
MNXR2338_i: (S)-malate hydro-lyase (fumarate-forming) | H2O + fumarate(2-) <-> (S)-malate | intracellular | 4.2.1.2 | YPD8_1382 or YPD8_2922 | -
MNXR3470_i: (S)-malate:NAD+ oxidoreductase (decarboxylating) | NAD(+) + (S)-malate <-> NADH(2-) + CO(2) + pyruvate | intracellular | 1.1.1.38, 1.1.1.39, 1.1.1.40, 4.1.1.3 | YPD8_1604 or YPD8_2653 | -
MNXR4381_i: phosphate:oxaloacetate carboxy-lyase (adding phosphate;phosphoenolpyruvate-forming) | H(+) + oxaloacetate + phosphate <-> CO(2) + H2O + phosphoenolpyruvate | intracellular | 4.1.1.31 | YPD8_3463 or YPD8_0125 | -
MNXR3471_i: (S)-Malate:NADP+ oxidoreductase(oxaloacetate-decarboxylating) | CO(2) + pyruvate + NADPH <-> NADP(+) + (S)-malate | intracellular | 1.1.1.38, 1.1.1.39, 1.1.1.40, 4.1.1.3 | YPD8_2653 | -
MNXR3388_i: acetyl-CoA:glyoxylate C-acetyltransferase (thioester-hydrolysing, carboxymethyl-forming) | H2O + acetyl-CoA(4-) + glyoxylate <-> H(+) + CoA + (S)-malate | intracellular | 2.3.3.9, 4.1.3.2 | YPD8_3279 | -
MNXR6946_i: (S)-Lactate:oxaloacetate oxidoreductase | pyruvate + (S)-malate <-> (S)-lactate + oxaloacetate | intracellular | 1.1.99.7 | YPD8_1549 | -
MNXR3190_i: (S)-Lactate:ferricytochrome-c 2-oxidoreductase | 2 H(+) + pyruvate + 2 ferrocytochrome c <-> (S)-lactate + 2 ferricytochrome c | intracellular | 1.1.2.3 | YPD8_1549 | -
MNXR3215_i: (S)-Lactate:NAD+ oxidoreductase | H(+) + NADH(2-) + pyruvate <-> (S)-lactate + NAD(+) | intracellular | 1.1.1.27 | YPD8_1549 | -
MNXR60456_i: enzyme N6-(dihydrolipoyl)lysine:NAD+ oxidoreductase | H(+) + NADH(2-) + Enzyme N6-(lipoyl)lysine <-> dihydrolipoylprotein + NAD(+) | intracellular | 1.8.1.4 | YPD8_3001 or YPD8_3453 or YPD8_1160 or YPD8_1161 or YPD8_3002 or YPD8_3003 | -
MNXR353_i: acetaldehyde:NAD+ oxidoreductase (CoA-acetylating) | H(+) + NADH(2-) + acetyl-CoA(4-) <-> CoA + acetaldehyde + NAD(+) | intracellular | 1.2.1.10 | YPD8_1632 | -
MNXR3212_i: (R)-Lactate:NAD+ oxidoreductase | H(+) + NADH(2-) + pyruvate <-> (R)-lactate + NAD(+) | intracellular | 1.1.1.28 | YPD8_1101 or YPD8_1429 | -
MNXR2772_i: (R)-S-Lactoylglutathione hydrolase | H(+) + (R)-lactate + glutathione <-> (R)-S-lactoylglutathionate(1-) + H2O | intracellular | 3.1.2.6 | YPD8_1247 | -
MNXR3231_i: (R)-S-Lactoylglutathione methylglyoxal-lyase (isomerizing) | methylglyoxal + glutathione <-> (R)-S-lactoylglutathionate(1-) | intracellular | 4.4.1.5 | YPD8_1476 | -
MNXR55831_i: GTP:oxaloacetate carboxy-lyase (adding GTP;phosphoenolpyruvate-forming) | H(+) + oxaloacetate + GTP <-> CO(2) + GDP(2-) + phosphoenolpyruvate | intracellular | 4.1.1.32 | YPD8_0125 or YPD8_3463 | -
MNXR35807_i: pyruvate:ubiquinone oxidoreductase | H2O + pyruvate + Ubiquinone <-> CO(2) + acetate + Ubiquinol | intracellular | 1.2.5.1 | YPD8_0942 | -
MNXR390_i: ATP:acetate phosphotransferase | acetyl phosphate(2-) + ADP <-> acetate + ATP | intracellular | 2.7.2.1, 2.7.2.15 | YPD8_2143 | -
MNXR56306_i: ATP:acetate adenylyltransferase | H(+) + acetate + ATP <-> diphosphate(3-) + acetyl AMP | intracellular | 6.2.1.1 | YPD8_0225 | -
MNXR56276_i: acetyl adenylate:CoA acetyltransferase | H(+) + AMP + acetyl-CoA(4-) <-> CoA + acetyl AMP | intracellular | 6.2.1.1 | YPD8_0225 | -
MNXR8294_i: diphosphate:acetate phosphotransferase | acetyl phosphate(2-) + phosphate <-> diphosphate(3-) + acetate | intracellular | 2.7.2.12 | YPD8_2143 | -
MNXR9724_i: Acetate:CoA ligase (ADP-forming) | CoA + acetate + ATP <-> acetyl-CoA(4-) + ADP + phosphate | intracellular | 6.2.1.13 | YPD8_0225 | -
MNXR3135_i: acetyl-CoA:3-methyl-2-oxobutanoate C-acetyltransferase (thioester-hydrolysing, carboxymethyl-forming) | H2O + acetyl-CoA(4-) + 3-methyl-2-oxobutanoate <-> H(+) + CoA + (2S)-2-isopropylmalate(2-) | intracellular | 2.3.3.13, 4.1.3.12 | YPD8_0468 | -
MNXR4175_i: Acetyl-CoA:formate C-acetyltransferase | CoA + pyruvate <-> acetyl-CoA(4-) + formate | intracellular | 1.97.1.4, 2.3.1.54 | YPD8_0919 or YPD8_3001 or YPD8_3002 or YPD8_3003 or YPD8_3453 | -
MNXR358_i: Acetyl-CoA:carbon-dioxide ligase (ADP-forming) | H(+) + malonyl-CoA(5-) + ADP + phosphate <-> acetyl-CoA(4-) + ATP + bicarbonate | intracellular | 6.4.1.2 | YPD8_1227 or YPD8_2517 or YPD8_3194 or YPD8_3195 | -
MNXR56605_i: pyruvate:ferredoxin 2-oxidoreductase (CoA-acetylating) | H(+) + CO(2) + reduced ferredoxin + acetyl-CoA(4-) <-> CoA + oxidized ferredoxin + pyruvate | intracellular | 1.2.7.-, 1.2.7.1 | YPD8_0919 or YPD8_3001 or YPD8_3002 or YPD8_3003 or YPD8_3453 or YPD8_1434 | -
MNXR4545_i: ATP:pyruvate 2-O-phosphotransferase | pyruvate + ATP <-> H(+) + ADP + phosphoenolpyruvate | intracellular | 2.7.1.40 | YPD8_1488 or YPD8_1726 or YPD8_2425 or YPD8_1502 | -
MNXR4414_i: ATP:pyruvate,water phosphotransferase | H2O + pyruvate + ATP <-> 2 H(+) + AMP + phosphoenolpyruvate + phosphate | intracellular | 2.7.9.2 | YPD8_1502 or YPD8_1488 or YPD8_1726 | -
MNXR15015_i: NTP:pyruvate O2-phosphotransferase | pyruvate + ribonucleoside triphosphate <-> ribonucleoside diphosphate + phosphoenolpyruvate | intracellular | 2.7.1.40 | YPD8_1488 or YPD8_1726 or YPD8_1502 | -
MNXR57656_i: ITP:oxaloacetate carboxy-lyase (adding ITP; phosphoenolpyruvate-forming) | H(+) + CO(2) + phosphoenolpyruvate + IDP <-> ITP(3-) + oxaloacetate | intracellular | 4.1.1.32, 4.1.1.49 | YPD8_0125 or YPD8_3463 | -
MNXR3468_i: (S)-malate:NADP+ oxidoreductase | H(+) + oxaloacetate + NADPH <-> NADP(+) + (S)-malate | intracellular | 1.1.1.299, 1.1.1.82 | YPD8_3090 | -
MNXR35686_i: Succinate:ubiquinone oxidoreductase | succinate(2-) + Ubiquinone <-> Ubiquinol + fumarate(2-) | intracellular | 1.3.5.1 | YPD8_0311 or YPD8_0312 or YPD8_0313 or YPD8_0314 or YPD8_1162 or YPD8_1164 or YPD8_1165 | -